Organism: Saccharomyces cerevisiae
Category: Metabolite Pathway / Metabolic

Summary:
The biosynthesis of cardiolipin (CL) begins in the endoplasmic reticulum. Glycerone phosphate interacts with an NADPH resulting in the release of NADP and glycerol 3-phosphate. Glycerol 3-phosphate reacts with glycerol-3-phosphate O-acyltransferase resulting in the release of 1-acyl-sn-glycerol 3-phosphate (lysophosphatidic acid or LysoPA). The resulting compound reacts with an acyl-CoA via lysophosphatidate acyltransferase, resulting in the release of a phosphatidic acid (PA or 1,2-diacyl-sn-glycerol 3-phosphate). Phosphatidic acid is transported to the mitochondrial outer membrane. Once in, it gets transported into the mitochondrial inner membrane. The phosphatidic acid reacts with cytidine triphosphate through a phosphatidate cytidyltransferase resulting in the release of a CDP-diacylglycerol (CDP-DG). The resulting compound reacts with a glycerol 3-phosphate through a CDP-diacylglycerol-glycerol-3-phosphate 3-phosphatidyltransferase resulting in the release of cytidine monophosphate and phosphatidylglycerophosphate (PGP). PGP reacts with phosphatidylglycerophosphatase GEP4 resulting in the release of phosphatidylglycerol (PG). PG reacts with a CDP-DG through a cardiolipin synthase resulting in the release of CL and cytidine monophosphate. Cardiolipin remodelling begins with the removal of an acyl chain to form 1-monolysocardiolipin (1-MLCL) via the lipase Cld1p. This is followed by the enzyme Taz1p transferring an acyl chain from a phospholipid (e.g. phosphatidylcholine) to reform cardiolipin.

Proteins:
Glycerol-3-phosphate O-acyltransferase 2 (GPT2, P36148); Glycerol-3-phosphate O-acyltransferase 1 (SCT1, P32784); acyl-CoA:lyso-phospholipid acyltransferase (ALE1, Q08548); Probable 1-acyl-sn-glycerol-3-phosphate acyltransferase (SLC1, P33333); Lipase 4 (TGL4, P36165); Lysophosphatidic acid:oleoyl-CoA acyltransferase 1 (LOA1, Q06508); Lipase 5 (TGL5, Q12043); CDP-diacylglycerol--glycerol-3-phosphate 3-phosphatidyltransferase (PGS1, P25578); Phosphatidate cytidylyltransferase, mitochondrial (TAM41, P53230); Phosphatidylglycerophosphatase GEP4, mitochondrial (GEP4, P38812); Protein UPS1, mitochondrial (UPS1, Q05776); Mitochondrial distribution and morphology protein 34 (MDM34, P53083); Phosphatidate cytidylyltransferase (CDS1, P38221); Mitochondrial distribution and morphology protein 35 (MDM35, O60200); Maintenance of mitochondrial morphology protein 1 (MMM1, P41800); Mitochondrial distribution and morphology protein 10 (MDM10, P18409); Mitochondrial distribution and morphology protein 12 (MDM12, Q92328); Cardiolipin synthase (CMP-forming) (CRD1, Q07560); lipase Cldp1 (CENPK1137D_3078, N1P9W4); transacylase Taz1p (CENPK1137D_1833, N1NWI7)

Metabolites:
(2E)-Hexadecenoyl-CoA; 1-MLCL(0:0/16:0/16:0/16:0); 1-palmitoylglycerol 3-phosphate; 2-MLCL(16:0/16:0/16:0/0:0); CDP-DG(14:1(9Z)/15:1(11Z)); CDP-DG(15:1(9Z)/28:0); CL(14:1(9Z)/15:1(11Z)/15:1(9Z)/28:0); Coenzyme A; Cytidine monophosphate; Cytidine triphosphate; Glycerol 3-phosphate; Glycerone phosphate; Hydrogen Ion; NADP; NADPH; PA(14:1(9Z)/15:1(11Z)); PG(16:0/16:0); PGP(16:0/16:0); Palmityl-CoA; Phosphate; Pyrophosphate; Water

Reactions and transport:
1. Hydrogen Ion + Glycerone phosphate + NADPH => NADP + Glycerol 3-phosphate
2. (2E)-Hexadecenoyl-CoA + Glycerol 3-phosphate => Coenzyme A + 1-palmitoylglycerol 3-phosphate; enzyme: Glycerol-3-phosphate O-acyltransferase (GPT2, SCT1)
3. Palmityl-CoA + 1-palmitoylglycerol 3-phosphate => Coenzyme A + PA(14:1(9Z)/15:1(11Z)); enzyme: oleoyl-CoA: lysophosphatidate acyltransferase (LOA1, ALE1, TGL4, SLC1, TGL5)
4. Transport: PA(14:1(9Z)/15:1(11Z)) [Mitochondrial Outer Membrane] => PA(14:1(9Z)/15:1(11Z)) [Inner Membrane]; transporter: Ups1/Mdm35p heterodimer (UPS1, MDM35)
5. Transport: PA(14:1(9Z)/15:1(11Z)) [Endoplasmic Reticulum] => PA(14:1(9Z)/15:1(11Z)) [Mitochondrial Outer Membrane]; transporter: ERMES COMPLEX (MMM1, MDM12, MDM10, MDM34)
6. Cytidine triphosphate + Hydrogen Ion + PA(14:1(9Z)/15:1(11Z)) => Pyrophosphate + CDP-DG(14:1(9Z)/15:1(11Z)); enzyme: Phosphatidate cytidylyltransferase (CDS1, TAM41); EC 2.7.7.41
7. Glycerol 3-phosphate + CDP-DG(14:1(9Z)/15:1(11Z)) => Cytidine monophosphate + PGP(16:0/16:0) + Hydrogen Ion; enzyme: CDP-diacylglycerol--glycerol-3-phosphate 3-phosphatidyltransferase (PGS1); EC 2.7.8.5
8. Water + PGP(16:0/16:0) => PG(16:0/16:0) + Phosphate; enzyme: Phosphatidylglycerophosphatase GEP4, mitochondrial (GEP4); EC 3.1.3.27
9. PG(16:0/16:0) + CDP-DG(15:1(9Z)/28:0) => Cytidine monophosphate + CL(14:1(9Z)/15:1(11Z)/15:1(9Z)/28:0) + Hydrogen Ion; enzyme: Cardiolipin synthase (CMP-forming) (CRD1); EC 2.7.8.41
10. CL(14:1(9Z)/15:1(11Z)/15:1(9Z)/28:0) => CL(14:1(9Z)/15:1(11Z)/15:1(9Z)/28:0) (the change is not specified)
11. CL(14:1(9Z)/15:1(11Z)/15:1(9Z)/28:0) => 1-MLCL(0:0/16:0/16:0/16:0); enzyme: lipase Cldp1 (CENPK1137D_3078)
12. 1-MLCL(0:0/16:0/16:0/16:0) => 2-MLCL(16:0/16:0/16:0/0:0)
13. 2-MLCL(16:0/16:0/16:0/0:0) => 2-MLCL(16:0/16:0/16:0/0:0) (the change is not specified)
14. 2-MLCL(16:0/16:0/16:0/0:0) => CL(14:1(9Z)/15:1(11Z)/15:1(9Z)/28:0); enzyme: transacylase Taz1p (CENPK1137D_1833)

References:
PMID 8196651, PMID 7961476, PMID 15210723, PMID 7476212, PMID 8789261, PMID 9169874, PMID 11544256, PMID 8196765, PMID 24374639, PMID 7608137, PMID 1332308, PMID 8972579, PMID 8203164

Pathway: Cardiolipin Biosynthesis CL(14:1(9Z)/15:1(11Z)/15:1(9Z)/28:0) (SMP0009994, PW010852)